One subsystem of 1122925.3 (emmamglass/ProbioticsAndWomensHealth), a genome-scale metabolic model of Paenibacillus sanguinis 2301083 = DSM 16941: 4 reactions and 5 genes.
The model file names no subsystems; reactions are grouped by the subsystem or pathway that their identifiers have in BiGG, VMH, KEGG or MetaCyc, so a group may be only a fragment of its pathway.
The model names genes by KEGG entries, such as plen:EIM92_14425. These are probably homologs, not this organism's own genes.

- L-Aspartate + H+ => beta-Alanine + CO2 in the cytosol. L-Aspartate 1-Carboxy-Lyase (Beta-Alanine-Forming) (EC 4.1.1.11, 4.1.1.15), encoded by plen:EIM92_14425.
- Pantoate + ATP + beta-Alanine => PAN + PPi + AMP + 2 H+ in the cytosol. Pantoate:Beta-Alanine Ligase (Amp-Forming) (EC 6.3.2.1), encoded by plut:EI981_10535.
- 3-Aminopropanal + H2O + NAD <=> NADH + 2 H+ + beta-Alanine in the cytosol. 3-aminopropanal:NAD+ oxidoreductase (EC 1.2.1.-, 1.2.1.19, 1.2.1.3), encoded by bxe:Bxe_B1418 or sld:T261_0279.
- 3-Hydroxypropanoyl-CoA <=> Acrylyl-CoA + H2O in the cytosol. 3-Hydroxypropionyl-CoA hydro-lyase (EC 4.2.1.116, 4.2.1.17), encoded by dex:HWD60_13890.

Subsystem: beta-Alanine metabolism